Pathway: Metabolic pathways - Cellvibrio japonicus (part 1 of 6)
KEGG pathway cja01100
Organism: Cellvibrio japonicus (Prokaryotes > Bacteria > other Gammaproteobacteria > Cellvibrio)
Derived from the reference map by orthology, which does not show that the pathway is active here.
Class: Pathway map

[Fatty acid biosynthesis, elongation (module M00083, complete in this genome)]
1) Acetyl-[acyl-carrier protein] + Malonyl-[acyl-carrier protein] <=> Acetoacetyl-[acp]. Acetyl-[acyl-carrier protein] + Malonyl-[acyl-carrier protein] <=> Acetoacetyl-[acp] + CO2 + Acyl-carrier protein (R04355, EC 2.3.1.179, 2.3.1.41). Catalysed by 3-oxoacyl-[acyl-carrier-protein] synthase I: CJA_0097, fabB (CJA_0749); 3-oxoacyl-[acyl-carrier-protein] synthase II: fabF-2 (CJA_0117), CJA_1678.
2) Acetoacetyl-[acp] <=> (3R)-3-Hydroxybutanoyl-[acyl-carrier protein]. (3R)-3-Hydroxybutanoyl-[acyl-carrier protein] + NADP+ <=> Acetoacetyl-[acp] + NADPH + H+ (R04533, EC 1.1.1.100). Catalysed by 3-oxoacyl-[acyl-carrier protein] reductase: CJA_0116, fabG (CJA_1676), CJA_2303.
3) (3R)-3-Hydroxybutanoyl-[acyl-carrier protein] <=> But-2-enoyl-[acyl-carrier protein]. (3R)-3-Hydroxybutanoyl-[acyl-carrier protein] <=> But-2-enoyl-[acyl-carrier protein] + H2O (R04428, EC 4.2.1.59). Catalysed by 3-hydroxyacyl-[acyl-carrier protein] dehydratase / trans-2-decenoyl-[acyl-carrier protein] isomerase: fabA (CJA_0750); 3-hydroxyacyl-[acyl-carrier-protein] dehydratase: fabZ (CJA_1123).
4) But-2-enoyl-[acyl-carrier protein] <=> Butyryl-[acp]. Butyryl-[acp] + NAD+ <=> But-2-enoyl-[acyl-carrier protein] + NADH + H+ (R04429, EC 1.3.1.9). Catalysed by enoyl-[acyl-carrier protein] reductase / trans-2-enoyl-CoA reductase (NAD+): CJA_1411.
5) Butyryl-[acp] + Malonyl-[acyl-carrier protein] <=> 3-Oxohexanoyl-[acp]. Butyryl-[acp] + Malonyl-[acyl-carrier protein] <=> 3-Oxohexanoyl-[acp] + CO2 + Acyl-carrier protein (R04952, EC 2.3.1.179, 2.3.1.41). Catalysed by 3-oxoacyl-[acyl-carrier-protein] synthase I: CJA_0097, fabB; 3-oxoacyl-[acyl-carrier-protein] synthase II: fabF-2, CJA_1678.
6) 3-Oxohexanoyl-[acp] <=> (3R)-3-Hydroxyhexanoyl-[acyl-carrier protein]. (3R)-3-Hydroxyhexanoyl-[acyl-carrier protein] + NADP+ <=> 3-Oxohexanoyl-[acp] + NADPH + H+ (R04953, EC 1.1.1.100). Catalysed by 3-oxoacyl-[acyl-carrier protein] reductase: CJA_0116, fabG, CJA_2303.
7) (3R)-3-Hydroxyhexanoyl-[acyl-carrier protein] <=> trans-Hex-2-enoyl-[acp]. (3R)-3-Hydroxyhexanoyl-[acyl-carrier protein] <=> trans-Hex-2-enoyl-[acp] + H2O (R04954, EC 4.2.1.59). Catalysed by 3-hydroxyacyl-[acyl-carrier protein] dehydratase / trans-2-decenoyl-[acyl-carrier protein] isomerase: fabA; 3-hydroxyacyl-[acyl-carrier-protein] dehydratase: fabZ.
8) trans-Hex-2-enoyl-[acp] <=> Hexanoyl-[acp]. Hexanoyl-[acp] + NAD+ <=> trans-Hex-2-enoyl-[acp] + NADH + H+ (R04955, EC 1.3.1.9). Catalysed by enoyl-[acyl-carrier protein] reductase / trans-2-enoyl-CoA reductase (NAD+): CJA_1411.
9) Hexanoyl-[acp] + Malonyl-[acyl-carrier protein] <=> 3-Oxooctanoyl-[acp]. Hexanoyl-[acp] + Malonyl-[acyl-carrier protein] <=> 3-Oxooctanoyl-[acp] + CO2 + Acyl-carrier protein (R04957, EC 2.3.1.179, 2.3.1.41). Catalysed by 3-oxoacyl-[acyl-carrier-protein] synthase I: CJA_0097, fabB; 3-oxoacyl-[acyl-carrier-protein] synthase II: fabF-2, CJA_1678.
10) 3-Oxooctanoyl-[acp] <=> (3R)-3-Hydroxyoctanoyl-[acyl-carrier protein]. (3R)-3-Hydroxyoctanoyl-[acyl-carrier protein] + NADP+ <=> 3-Oxooctanoyl-[acp] + NADPH + H+ (R04536, EC 1.1.1.100). Catalysed by 3-oxoacyl-[acyl-carrier protein] reductase: CJA_0116, fabG, CJA_2303.
11) (3R)-3-Hydroxyoctanoyl-[acyl-carrier protein] <=> trans-Oct-2-enoyl-[acp]. (3R)-3-Hydroxyoctanoyl-[acyl-carrier protein] <=> trans-Oct-2-enoyl-[acp] + H2O (R04537, EC 4.2.1.59). Catalysed by 3-hydroxyacyl-[acyl-carrier protein] dehydratase / trans-2-decenoyl-[acyl-carrier protein] isomerase: fabA; 3-hydroxyacyl-[acyl-carrier-protein] dehydratase: fabZ.
12) trans-Oct-2-enoyl-[acp] <=> Octanoyl-[acp]. Octanoyl-[acp] + NAD+ <=> trans-Oct-2-enoyl-[acp] + NADH + H+ (R04958, EC 1.3.1.9). Catalysed by enoyl-[acyl-carrier protein] reductase / trans-2-enoyl-CoA reductase (NAD+): CJA_1411.
13) Octanoyl-[acp] + Malonyl-[acyl-carrier protein] <=> 3-Oxodecanoyl-[acp]. Octanoyl-[acp] + Malonyl-[acyl-carrier protein] <=> 3-Oxodecanoyl-[acp] + CO2 + Acyl-carrier protein (R04960, EC 2.3.1.179, 2.3.1.41). Catalysed by 3-oxoacyl-[acyl-carrier-protein] synthase I: CJA_0097, fabB; 3-oxoacyl-[acyl-carrier-protein] synthase II: fabF-2, CJA_1678.
14) 3-Oxodecanoyl-[acp] <=> (3R)-3-Hydroxydecanoyl-[acyl-carrier protein]. (3R)-3-Hydroxydecanoyl-[acyl-carrier protein] + NADP+ <=> 3-Oxodecanoyl-[acp] + NADPH (R04534, EC 1.1.1.100). Catalysed by 3-oxoacyl-[acyl-carrier protein] reductase: CJA_0116, fabG, CJA_2303.
15) (3R)-3-Hydroxydecanoyl-[acyl-carrier protein] <=> trans-Dec-2-enoyl-[acp]. (3R)-3-Hydroxydecanoyl-[acyl-carrier protein] <=> trans-Dec-2-enoyl-[acp] + H2O (R04535, EC 4.2.1.59). Catalysed by 3-hydroxyacyl-[acyl-carrier protein] dehydratase / trans-2-decenoyl-[acyl-carrier protein] isomerase: fabA; 3-hydroxyacyl-[acyl-carrier-protein] dehydratase: fabZ.
16) trans-Dec-2-enoyl-[acp] <=> Decanoyl-[acp]. Decanoyl-[acp] + NAD+ <=> trans-Dec-2-enoyl-[acp] + NADH + H+ (R04961, EC 1.3.1.9). Catalysed by enoyl-[acyl-carrier protein] reductase / trans-2-enoyl-CoA reductase (NAD+): CJA_1411.
17) Decanoyl-[acp] + Malonyl-[acyl-carrier protein] <=> 3-Oxododecanoyl-[acp]. Decanoyl-[acp] + Malonyl-[acyl-carrier protein] <=> 3-Oxododecanoyl-[acp] + CO2 + Acyl-carrier protein (R04963, EC 2.3.1.179, 2.3.1.41). Catalysed by 3-oxoacyl-[acyl-carrier-protein] synthase I: CJA_0097, fabB; 3-oxoacyl-[acyl-carrier-protein] synthase II: fabF-2, CJA_1678.
18) 3-Oxododecanoyl-[acp] <=> (3R)-3-Hydroxydodecanoyl-[acyl-carrier protein]. (3R)-3-Hydroxydodecanoyl-[acyl-carrier protein] + NADP+ <=> 3-Oxododecanoyl-[acp] + NADPH + H+ (R04964, EC 1.1.1.100). Catalysed by 3-oxoacyl-[acyl-carrier protein] reductase: CJA_0116, fabG, CJA_2303.
19) (3R)-3-Hydroxydodecanoyl-[acyl-carrier protein] <=> trans-Dodec-2-enoyl-[acp]. (3R)-3-Hydroxydodecanoyl-[acyl-carrier protein] <=> trans-Dodec-2-enoyl-[acp] + H2O (R04965, EC 4.2.1.59). Catalysed by 3-hydroxyacyl-[acyl-carrier protein] dehydratase / trans-2-decenoyl-[acyl-carrier protein] isomerase: fabA; 3-hydroxyacyl-[acyl-carrier-protein] dehydratase: fabZ.
20) trans-Dodec-2-enoyl-[acp] <=> Dodecanoyl-[acyl-carrier protein]. Dodecanoyl-[acyl-carrier protein] + NAD+ <=> trans-Dodec-2-enoyl-[acp] + NADH + H+ (R04724, EC 1.3.1.9). Catalysed by enoyl-[acyl-carrier protein] reductase / trans-2-enoyl-CoA reductase (NAD+): CJA_1411.
21) Dodecanoyl-[acyl-carrier protein] + Malonyl-[acyl-carrier protein] <=> 3-Oxotetradecanoyl-[acp]. Dodecanoyl-[acyl-carrier protein] + Malonyl-[acyl-carrier protein] <=> 3-Oxotetradecanoyl-[acp] + CO2 + Acyl-carrier protein (R04726, EC 2.3.1.179, 2.3.1.41). Catalysed by 3-oxoacyl-[acyl-carrier-protein] synthase I: CJA_0097, fabB; 3-oxoacyl-[acyl-carrier-protein] synthase II: fabF-2, CJA_1678.
22) 3-Oxotetradecanoyl-[acp] <=> (3R)-3-Hydroxytetradecanoyl-[acyl-carrier protein]. (3R)-3-Hydroxytetradecanoyl-[acyl-carrier protein] + NADP+ <=> 3-Oxotetradecanoyl-[acp] + NADPH + H+ (R04566, EC 1.1.1.100). Catalysed by 3-oxoacyl-[acyl-carrier protein] reductase: CJA_0116, fabG, CJA_2303.
23) (3R)-3-Hydroxytetradecanoyl-[acyl-carrier protein] <=> trans-Tetradec-2-enoyl-[acp]. (3R)-3-Hydroxytetradecanoyl-[acyl-carrier protein] <=> trans-Tetradec-2-enoyl-[acp] + H2O (R04568, EC 4.2.1.59). Catalysed by 3-hydroxyacyl-[acyl-carrier protein] dehydratase / trans-2-decenoyl-[acyl-carrier protein] isomerase: fabA; 3-hydroxyacyl-[acyl-carrier-protein] dehydratase: fabZ.
24) trans-Tetradec-2-enoyl-[acp] <=> Tetradecanoyl-[acp]. Tetradecanoyl-[acp] + NAD+ <=> trans-Tetradec-2-enoyl-[acp] + NADH + H+ (R04966, EC 1.3.1.9). Catalysed by enoyl-[acyl-carrier protein] reductase / trans-2-enoyl-CoA reductase (NAD+): CJA_1411.
25) Tetradecanoyl-[acp] + Malonyl-[acyl-carrier protein] <=> 3-Oxohexadecanoyl-[acp]. Tetradecanoyl-[acp] + Malonyl-[acyl-carrier protein] <=> 3-Oxohexadecanoyl-[acp] + CO2 + Acyl-carrier protein (R04968, EC 2.3.1.179, 2.3.1.41). Catalysed by 3-oxoacyl-[acyl-carrier-protein] synthase I: CJA_0097, fabB; 3-oxoacyl-[acyl-carrier-protein] synthase II: fabF-2, CJA_1678.
26) 3-Oxohexadecanoyl-[acp] <=> (3R)-3-Hydroxypalmitoyl-[acyl-carrier protein]. (3R)-3-Hydroxypalmitoyl-[acyl-carrier protein] + NADP+ <=> 3-Oxohexadecanoyl-[acp] + NADPH + H+ (R04543, EC 1.1.1.100). Catalysed by 3-oxoacyl-[acyl-carrier protein] reductase: CJA_0116, fabG, CJA_2303.
27) (3R)-3-Hydroxypalmitoyl-[acyl-carrier protein] <=> trans-Hexadec-2-enoyl-[acp]. (3R)-3-Hydroxypalmitoyl-[acyl-carrier protein] <=> trans-Hexadec-2-enoyl-[acp] + H2O (R04544, EC 4.2.1.59). Catalysed by 3-hydroxyacyl-[acyl-carrier protein] dehydratase / trans-2-decenoyl-[acyl-carrier protein] isomerase: fabA; 3-hydroxyacyl-[acyl-carrier-protein] dehydratase: fabZ.
28) trans-Hexadec-2-enoyl-[acp] <=> Hexadecanoyl-[acp]. Hexadecanoyl-[acp] + NAD+ <=> trans-Hexadec-2-enoyl-[acp] + NADH + H+ (R04969, EC 1.3.1.9). Catalysed by enoyl-[acyl-carrier protein] reductase / trans-2-enoyl-CoA reductase (NAD+): CJA_1411.

[Tetrahydrofolate biosynthesis, GTP => THF (module M00126, complete in this genome)]
1) GTP <=> Formamidopyrimidine nucleoside triphosphate. GTP + H2O <=> Formamidopyrimidine nucleoside triphosphate (R00428, EC 3.5.4.16). Catalysed by GTP cyclohydrolase IA: folE (CJA_1951).
2) Formamidopyrimidine nucleoside triphosphate <=> 2,5-Diaminopyrimidine nucleoside triphosphate. Formamidopyrimidine nucleoside triphosphate + H2O <=> 2,5-Diaminopyrimidine nucleoside triphosphate + Formate (R05046, EC 3.5.4.16). Catalysed by GTP cyclohydrolase IA: folE.
3) 2,5-Diaminopyrimidine nucleoside triphosphate <=> 2,5-Diamino-6-(5'-triphosphoryl-3',4'-trihydroxy-2'-oxopentyl)-amino-4-oxopyrimidine (R05048, EC 3.5.4.16). Catalysed by GTP cyclohydrolase IA: folE.
4) 2,5-Diamino-6-(5'-triphosphoryl-3',4'-trihydroxy-2'-oxopentyl)-amino-4-oxopyrimidine <=> 7,8-Dihydroneopterin 3'-triphosphate. 7,8-Dihydroneopterin 3'-triphosphate + H2O <=> 2,5-Diamino-6-(5'-triphosphoryl-3',4'-trihydroxy-2'-oxopentyl)-amino-4-oxopyrimidine (R04639, EC 3.5.4.16). Catalysed by GTP cyclohydrolase IA: folE.
5) 7,8-Dihydroneopterin 3'-triphosphate <=> Dihydroneopterin phosphate. Reaction R04638. No gene is listed for this step.
6) Dihydroneopterin phosphate <=> 7,8-Dihydroneopterin. Reaction R04621. No gene is listed for this step.
- Alternative to steps 5-6: 7,8-Dihydroneopterin 3'-triphosphate <=> 7,8-Dihydroneopterin. 7,8-Dihydroneopterin 3'-triphosphate + 3 H2O <=> 7,8-Dihydroneopterin + 3 Orthophosphate (R04620, EC 3.1.3.1). Catalysed by alkaline phosphatase: CJA_1403.
7) 7,8-Dihydroneopterin <=> 6-(Hydroxymethyl)-7,8-dihydropterin. 7,8-Dihydroneopterin <=> Glycolaldehyde + 6-(Hydroxymethyl)-7,8-dihydropterin (R03504, EC 4.1.2.25). Catalysed by 7,8-dihydroneopterin aldolase/epimerase/oxygenase: folB (CJA_0769).
8) 6-(Hydroxymethyl)-7,8-dihydropterin <=> 6-Hydroxymethyl-7,8-dihydropterin diphosphate. ATP + 6-(Hydroxymethyl)-7,8-dihydropterin <=> AMP + 6-Hydroxymethyl-7,8-dihydropterin diphosphate (R03503, EC 2.7.6.3). Catalysed by 2-amino-4-hydroxy-6-hydroxymethyldihydropteridine diphosphokinase: folK (CJA_0387), folK-2 (CJA_0770).
9) From the product of step 7: 6-(Hydroxymethyl)-7,8-dihydropterin <=> Dihydropteroate. 6-(Hydroxymethyl)-7,8-dihydropterin + 4-Aminobenzoate <=> Dihydropteroate + H2O (R03066, EC 2.5.1.15). Catalysed by dihydropteroate synthase: folP (CJA_2673).
10) From the product of step 8: 6-Hydroxymethyl-7,8-dihydropterin diphosphate <=> Dihydropteroate. 6-Hydroxymethyl-7,8-dihydropterin diphosphate + 4-Aminobenzoate <=> Diphosphate + Dihydropteroate (R03067, EC 2.5.1.15). Catalysed by dihydropteroate synthase: folP.
11) Dihydropteroate <=> Dihydrofolate. ATP + Dihydropteroate + L-Glutamate <=> ADP + Orthophosphate + Dihydrofolate (R02237, EC 6.3.2.12, 6.3.2.17). Catalysed by dihydrofolate synthase / folylpolyglutamate synthase: folC (CJA_1754).
12) Dihydrofolate <=> Tetrahydrofolate. Tetrahydrofolate + NAD+ <=> Dihydrofolate + NADH + H+ (R00936, EC 1.5.1.3). Catalysed by dihydrofolate reductase: folA (CJA_0469). Alternatively: Tetrahydrofolate + NADP+ <=> Dihydrofolate + NADPH + H+ (R00939, EC 1.5.1.3). Catalysed by dihydrofolate reductase: folA.

[Pentose phosphate pathway (Pentose phosphate cycle) (module M00004, complete in this genome)]
1) beta-D-Glucose 6-phosphate <=> D-Glucono-1,5-lactone 6-phosphate. beta-D-Glucose 6-phosphate + NADP+ <=> D-Glucono-1,5-lactone 6-phosphate + NADPH + H+ (R02736, EC 1.1.1.363, 1.1.1.49). Catalysed by glucose-6-phosphate 1-dehydrogenase: zwf (CJA_1350). Alternatively: beta-D-Glucose 6-phosphate + NAD+ <=> D-Glucono-1,5-lactone 6-phosphate + NADH + H+ (R10907, EC 1.1.1.363). Catalysed by glucose-6-phosphate 1-dehydrogenase: zwf.
2) D-Glucono-1,5-lactone 6-phosphate <=> 6-Phospho-D-gluconate. D-Glucono-1,5-lactone 6-phosphate + H2O <=> 6-Phospho-D-gluconate (R02035, EC 3.1.1.31). Catalysed by 6-phosphogluconolactonase: pgl (CJA_1351).
3) 6-Phospho-D-gluconate <=> D-Ribulose 5-phosphate. 6-Phospho-D-gluconate + NADP+ <=> D-Ribulose 5-phosphate + CO2 + NADPH + H+ (R01528, EC 1.1.1.44). Catalysed by 6-phosphogluconate dehydrogenase: gnd (CJA_3099). Alternatively: 6-Phospho-D-gluconate + NAD+ <=> D-Ribulose 5-phosphate + CO2 + NADH + H+ (R10221, EC 1.1.1.343). Catalysed by 6-phosphogluconate dehydrogenase: gnd.
4) D-Ribulose 5-phosphate <=> D-Xylulose 5-phosphate (R01529, EC 5.1.3.1). Catalysed by ribulose-phosphate 3-epimerase: rpe (CJA_2666).
5) From the product of step 3: D-Ribulose 5-phosphate <=> D-Ribose 5-phosphate. D-Ribose 5-phosphate <=> D-Ribulose 5-phosphate (R01056, EC 5.3.1.6). Catalysed by ribose 5-phosphate isomerase A: rpiA (CJA_0238).
6) D-Ribose 5-phosphate + D-Xylulose 5-phosphate <=> Sedoheptulose 7-phosphate + D-Glyceraldehyde 3-phosphate. Sedoheptulose 7-phosphate + D-Glyceraldehyde 3-phosphate <=> D-Ribose 5-phosphate + D-Xylulose 5-phosphate (R01641, EC 2.2.1.1). Catalysed by transketolase: tkt (CJA_0210).
7) Sedoheptulose 7-phosphate + D-Glyceraldehyde 3-phosphate <=> D-Erythrose 4-phosphate + D-Fructose 6-phosphate (R08575, EC 2.2.1.2). Catalysed by transaldolase: tal (CJA_1489).
8) D-Erythrose 4-phosphate + D-Xylulose 5-phosphate <=> D-Fructose 6-phosphate + D-Glyceraldehyde 3-phosphate. D-Fructose 6-phosphate + D-Glyceraldehyde 3-phosphate <=> D-Erythrose 4-phosphate + D-Xylulose 5-phosphate (R01067, EC 2.2.1.1). Catalysed by transketolase: tkt.
9) D-Fructose 6-phosphate <=> alpha-D-Glucose 6-phosphate. alpha-D-Glucose 6-phosphate <=> D-Fructose 6-phosphate (R13199, EC 5.3.1.9). Catalysed by glucose-6-phosphate isomerase: pgi (CJA_1348).
10) alpha-D-Glucose 6-phosphate <=> beta-D-Glucose 6-phosphate (R02739, EC 5.1.3.15, 5.3.1.9). Catalysed by glucose-6-phosphate 1-epimerase: CJA_1982; glucose-6-phosphate isomerase: pgi.

[Citrate cycle (TCA cycle, Krebs cycle) (module M00009, complete in this genome)]
1) Acetyl-CoA + Oxaloacetate <=> Citrate. Citrate + CoA <=> Acetyl-CoA + H2O + Oxaloacetate (R00351, EC 2.3.3.1). Catalysed by citrate synthase: CJA_0756, gltA (CJA_1499).
2) Citrate <=> Isocitrate. Citrate <=> cis-Aconitate + H2O (R01325, EC 4.2.1.3). Catalysed by aconitate hydratase 2 / 2-methylisocitrate dehydratase: acnB (CJA_2001). Then: Isocitrate <=> cis-Aconitate + H2O (R01900, EC 4.2.1.3). Catalysed by aconitate hydratase 2 / 2-methylisocitrate dehydratase: acnB. Alternatively: Citrate <=> Isocitrate (R01324, EC 4.2.1.3). Catalysed by aconitate hydratase 2 / 2-methylisocitrate dehydratase: acnB.
3) Isocitrate <=> 2-Oxoglutarate. Isocitrate + NADP+ <=> Oxalosuccinate + NADPH + H+ (R01899, EC 1.1.1.42). Catalysed by isocitrate dehydrogenase: CJA_2571. Then: Oxalosuccinate <=> 2-Oxoglutarate + CO2 (R00268, EC 1.1.1.42). Catalysed by isocitrate dehydrogenase: CJA_2571. Alternatively: Isocitrate + NADP+ <=> 2-Oxoglutarate + CO2 + NADPH + H+ (R00267, EC 1.1.1.42). Catalysed by isocitrate dehydrogenase: CJA_2571.
4) 2-Oxoglutarate + Enzyme N6-(lipoyl)lysine => [Dihydrolipoyllysine-residue succinyltransferase] S-succinyldihydrolipoyllysine. 2-Oxoglutarate + Thiamin diphosphate <=> 3-Carboxy-1-hydroxypropyl-ThPP + CO2 (R00621, EC 1.2.4.2). Catalysed by 2-oxoglutarate dehydrogenase E1 component: sucA (CJA_1505). Then: 3-Carboxy-1-hydroxypropyl-ThPP + Enzyme N6-(lipoyl)lysine <=> [Dihydrolipoyllysine-residue succinyltransferase] S-succinyldihydrolipoyllysine + Thiamin diphosphate (R03316, EC 1.2.4.2). Catalysed by 2-oxoglutarate dehydrogenase E1 component: sucA. Alternatively: 2-Oxoglutarate + Enzyme N6-(lipoyl)lysine <=> [Dihydrolipoyllysine-residue succinyltransferase] S-succinyldihydrolipoyllysine + CO2 (R01700, EC 1.2.4.2). Catalysed by 2-oxoglutarate dehydrogenase E1 component: sucA.
5) [Dihydrolipoyllysine-residue succinyltransferase] S-succinyldihydrolipoyllysine => Succinyl-CoA + Enzyme N6-(dihydrolipoyl)lysine. Succinyl-CoA + Enzyme N6-(dihydrolipoyl)lysine <=> CoA + [Dihydrolipoyllysine-residue succinyltransferase] S-succinyldihydrolipoyllysine (R02570, EC 2.3.1.61). Catalysed by 2-oxoglutarate dehydrogenase E2 component (dihydrolipoamide succinyltransferase): sucB (CJA_1506).
6) Enzyme N6-(dihydrolipoyl)lysine <=> Enzyme N6-(lipoyl)lysine. Enzyme N6-(dihydrolipoyl)lysine + NAD+ <=> Enzyme N6-(lipoyl)lysine + NADH + H+ (R07618, EC 1.8.1.4). Catalysed by dihydrolipoyl dehydrogenase: CJA_1507, CJA_3573.
7) Succinyl-CoA <=> Succinate. ATP + Succinate + CoA <=> ADP + Orthophosphate + Succinyl-CoA (R00405, EC 6.2.1.5). Catalysed by succinyl-CoA synthetase alpha subunit: CJA_1510; succinyl-CoA synthetase beta subunit: sucC (CJA_1508).
8) Succinate <=> Fumarate. Quinone + Succinate <=> Hydroquinone + Fumarate (R02164, EC 1.3.5.1). Catalysed by succinate dehydrogenase flavoprotein subunit: sdhA (CJA_1503); succinate dehydrogenase iron-sulfur subunit: sdhB (CJA_1504); succinate dehydrogenase cytochrome b subunit: CJA_1501; succinate dehydrogenase membrane anchor subunit: CJA_1502.
9) Fumarate <=> (S)-Malate. (S)-Malate <=> Fumarate + H2O (R01082, EC 4.2.1.2). Catalysed by fumarate hydratase, class I: CJA_2642; fumarate hydratase, class II: fumC (CJA_2300).
10) (S)-Malate <=> Oxaloacetate. (S)-Malate + NAD+ <=> Oxaloacetate + NADH + H+ (R00342, EC 1.1.1.37). Catalysed by malate dehydrogenase: mdh (CJA_1983).

[Valine/isoleucine biosynthesis, pyruvate => valine / 2-oxobutanoate => isoleucine (module M00019, complete in this genome)]
1) Pyruvate <=> (S)-2-Acetolactate. (S)-2-Acetolactate + CO2 <=> 2 Pyruvate (R00226, EC 2.2.1.6). Catalysed by acetolactate synthase I/II/III large subunit: ilvB (CJA_0664), CJA_0759; acetolactate synthase I/III small subunit: ilvN (CJA_0665).
2) (S)-2-Acetolactate <=> 3-Hydroxy-3-methyl-2-oxobutanoic acid (R05071, EC 1.1.1.86). Catalysed by ketol-acid reductoisomerase: ilvC (CJA_0668).
3) 3-Hydroxy-3-methyl-2-oxobutanoic acid => (R)-2,3-Dihydroxy-3-methylbutanoate. (R)-2,3-Dihydroxy-3-methylbutanoate + NADP+ <=> 3-Hydroxy-3-methyl-2-oxobutanoic acid + NADPH + H+ (R04440, EC 1.1.1.86). Catalysed by ketol-acid reductoisomerase: ilvC.
- Alternative to steps 2-3: (S)-2-Acetolactate => (R)-2,3-Dihydroxy-3-methylbutanoate. (R)-2,3-Dihydroxy-3-methylbutanoate + NADP+ <=> (S)-2-Acetolactate + NADPH + H+ (R04439, EC 1.1.1.86). Catalysed by ketol-acid reductoisomerase: ilvC.
4) (R)-2,3-Dihydroxy-3-methylbutanoate <=> 3-Methyl-2-oxobutanoic acid. (R)-2,3-Dihydroxy-3-methylbutanoate <=> 3-Methyl-2-oxobutanoic acid + H2O (R04441, EC 4.2.1.9). Catalysed by dihydroxy-acid dehydratase: ilvD (CJA_0477).
5) 3-Methyl-2-oxobutanoic acid <=> L-Valine. L-Valine + 2-Oxoglutarate <=> 3-Methyl-2-oxobutanoic acid + L-Glutamate (R01214, EC 2.6.1.42). Catalysed by branched-chain amino acid aminotransferase: ilvE (CJA_0501).
6) New starting compound: 2-Oxobutanoate <=> (S)-2-Aceto-2-hydroxybutanoate. Pyruvate + 2-Oxobutanoate <=> (S)-2-Aceto-2-hydroxybutanoate + CO2 (R08648, EC 2.2.1.6). Catalysed by acetolactate synthase I/II/III large subunit: ilvB, CJA_0759; acetolactate synthase I/III small subunit: ilvN.
7) (S)-2-Aceto-2-hydroxybutanoate <=> (R)-3-Hydroxy-3-methyl-2-oxopentanoate (R05069, EC 1.1.1.86). Catalysed by ketol-acid reductoisomerase: ilvC.
8) (R)-3-Hydroxy-3-methyl-2-oxopentanoate => (R)-2,3-Dihydroxy-3-methylpentanoate. (R)-2,3-Dihydroxy-3-methylpentanoate + NADP+ <=> (R)-3-Hydroxy-3-methyl-2-oxopentanoate + NADPH + H+ (R05068, EC 1.1.1.86). Catalysed by ketol-acid reductoisomerase: ilvC.
9) (R)-2,3-Dihydroxy-3-methylpentanoate <=> (S)-3-Methyl-2-oxopentanoic acid. (R)-2,3-Dihydroxy-3-methylpentanoate <=> (S)-3-Methyl-2-oxopentanoic acid + H2O (R05070, EC 4.2.1.9). Catalysed by dihydroxy-acid dehydratase: ilvD.
10) (S)-3-Methyl-2-oxopentanoic acid <=> L-Isoleucine. L-Isoleucine + 2-Oxoglutarate <=> (S)-3-Methyl-2-oxopentanoic acid + L-Glutamate (R02199, EC 2.6.1.42). Catalysed by branched-chain amino acid aminotransferase: ilvE.

[De novo purine biosynthesis, PRPP + glutamine => IMP (module M00048, complete in this genome)]
1) 5-Phospho-alpha-D-ribose 1-diphosphate + L-Glutamine <=> 5-Phosphoribosylamine. 5-Phosphoribosylamine + Diphosphate + L-Glutamate <=> L-Glutamine + 5-Phospho-alpha-D-ribose 1-diphosphate + H2O (R01072, EC 2.4.2.14). Catalysed by amidophosphoribosyltransferase: purF (CJA_1757).
2) 5-Phosphoribosylamine <=> 5'-Phosphoribosylglycinamide. ATP + 5-Phosphoribosylamine + Glycine <=> ADP + Orthophosphate + 5'-Phosphoribosylglycinamide (R04144, EC 6.3.4.13). Catalysed by phosphoribosylamine---glycine ligase: purD (CJA_2748).
3) 5'-Phosphoribosylglycinamide <=> 5'-Phosphoribosyl-N-formylglycinamide. 10-Formyltetrahydrofolate + 5'-Phosphoribosylglycinamide <=> Tetrahydrofolate + 5'-Phosphoribosyl-N-formylglycinamide (R04325, EC 2.1.2.2). Catalysed by phosphoribosylglycinamide formyltransferase 1: purN (CJA_1629).
4) 5'-Phosphoribosyl-N-formylglycinamide <=> 2-(Formamido)-N1-(5'-phosphoribosyl)acetamidine. ATP + 5'-Phosphoribosyl-N-formylglycinamide + L-Glutamine + H2O <=> ADP + Orthophosphate + 2-(Formamido)-N1-(5'-phosphoribosyl)acetamidine + L-Glutamate (R04463, EC 6.3.5.3). Catalysed by phosphoribosylformylglycinamidine synthase: purL (CJA_2596).
5) 2-(Formamido)-N1-(5'-phosphoribosyl)acetamidine <=> Aminoimidazole ribotide. ATP + 2-(Formamido)-N1-(5'-phosphoribosyl)acetamidine <=> ADP + Orthophosphate + Aminoimidazole ribotide (R04208, EC 6.3.3.1). Catalysed by phosphoribosylformylglycinamidine cyclo-ligase: purM (CJA_1630).
6) Aminoimidazole ribotide <=> 5-Carboxyamino-1-(5-phospho-D-ribosyl)imidazole. ATP + Aminoimidazole ribotide + HCO3- <=> ADP + Orthophosphate + 5-Carboxyamino-1-(5-phospho-D-ribosyl)imidazole (R07404, EC 6.3.4.18). Catalysed by 5-(carboxyamino)imidazole ribonucleotide synthase: purK (CJA_1144).
7) 5-Carboxyamino-1-(5-phospho-D-ribosyl)imidazole <=> 1-(5-Phospho-D-ribosyl)-5-amino-4-imidazolecarboxylate (R07405, EC 5.4.99.18). Catalysed by 5-(carboxyamino)imidazole ribonucleotide mutase: purE (CJA_1145).
8) 1-(5-Phospho-D-ribosyl)-5-amino-4-imidazolecarboxylate <=> 1-(5'-Phosphoribosyl)-5-amino-4-(N-succinocarboxamide)-imidazole. ATP + 1-(5-Phospho-D-ribosyl)-5-amino-4-imidazolecarboxylate + L-Aspartate <=> ADP + Orthophosphate + 1-(5'-Phosphoribosyl)-5-amino-4-(N-succinocarboxamide)-imidazole (R04591, EC 6.3.2.6). Catalysed by phosphoribosylaminoimidazole-succinocarboxamide synthase: purC (CJA_2827).
9) 1-(5'-Phosphoribosyl)-5-amino-4-(N-succinocarboxamide)-imidazole <=> 1-(5'-Phosphoribosyl)-5-amino-4-imidazolecarboxamide. 1-(5'-Phosphoribosyl)-5-amino-4-(N-succinocarboxamide)-imidazole <=> Fumarate + 1-(5'-Phosphoribosyl)-5-amino-4-imidazolecarboxamide (R04559, EC 4.3.2.2). Catalysed by adenylosuccinate lyase: purB (CJA_2492).
10) 1-(5'-Phosphoribosyl)-5-amino-4-imidazolecarboxamide <=> 1-(5'-Phosphoribosyl)-5-formamido-4-imidazolecarboxamide. 10-Formyltetrahydrofolate + 1-(5'-Phosphoribosyl)-5-amino-4-imidazolecarboxamide <=> Tetrahydrofolate + 1-(5'-Phosphoribosyl)-5-formamido-4-imidazolecarboxamide (R04560, EC 2.1.2.3). Catalysed by phosphoribosylaminoimidazolecarboxamide formyltransferase / IMP cyclohydrolase: purH (CJA_2747).
11) 1-(5'-Phosphoribosyl)-5-formamido-4-imidazolecarboxamide <=> IMP. IMP + H2O <=> 1-(5'-Phosphoribosyl)-5-formamido-4-imidazolecarboxamide (R01127, EC 3.5.4.10). Catalysed by phosphoribosylaminoimidazolecarboxamide formyltransferase / IMP cyclohydrolase: purH.

[Heme biosynthesis, plants and bacteria, glutamate => heme (module M00121, complete in this genome)]
1) L-Glutamate <=> L-Glutamyl-tRNA(Glu). tRNA(Glu) + L-Glutamate + ATP <=> L-Glutamyl-tRNA(Glu) + Diphosphate + AMP (R05578, EC 6.1.1.17). Catalysed by glutamyl-tRNA synthetase: gltX (CJA_1379).
2) L-Glutamyl-tRNA(Glu) <=> (S)-4-Amino-5-oxopentanoate. L-Glutamyl-tRNA(Glu) + NADPH + H+ <=> (S)-4-Amino-5-oxopentanoate + tRNA(Glu) + NADP+ (R04109, EC 1.2.1.70). Catalysed by glutamyl-tRNA reductase: hemA (CJA_0651).
3) (S)-4-Amino-5-oxopentanoate <=> 5-Aminolevulinate. 5-Aminolevulinate <=> (S)-4-Amino-5-oxopentanoate (R02272, EC 5.4.3.8). Catalysed by glutamate-1-semialdehyde 2,1-aminomutase: hemL (CJA_0880).
4) 5-Aminolevulinate <=> Porphobilinogen. 2 5-Aminolevulinate <=> Porphobilinogen + 2 H2O (R00036, EC 4.2.1.24). Catalysed by porphobilinogen synthase: hemB (CJA_1906).
5) Porphobilinogen <=> Hydroxymethylbilane. 4 Porphobilinogen + H2O <=> Hydroxymethylbilane + 4 Ammonia (R00084, EC 2.5.1.61). Catalysed by hydroxymethylbilane synthase: hemC (CJA_3386).
6) Hydroxymethylbilane <=> Uroporphyrinogen III. Hydroxymethylbilane <=> Uroporphyrinogen III + H2O (R03165, EC 4.2.1.75). Catalysed by uroporphyrinogen-III synthase: hemD (CJA_3385).
7) Uroporphyrinogen III <=> Coproporphyrinogen III. Uroporphyrinogen III <=> Coproporphyrinogen III + 4 CO2 (R03197, EC 4.1.1.37). Catalysed by uroporphyrinogen decarboxylase: hemE (CJA_3144).
8) Coproporphyrinogen III <=> Protoporphyrinogen IX. Coproporphyrinogen III + Oxygen <=> Protoporphyrinogen IX + 2 CO2 + 2 H2O (R03220, EC 1.3.3.3). Catalysed by coproporphyrinogen III oxidase: hemF (CJA_3587). Alternatively: Coproporphyrinogen III + 2 S-Adenosyl-L-methionine <=> Protoporphyrinogen IX + 2 CO2 + 2 L-Methionine + 2 5'-Deoxyadenosine (R06895, EC 1.3.98.3). Catalysed by oxygen-independent coproporphyrinogen III oxidase: hemN (CJA_0984).
9) Protoporphyrinogen IX <=> Protoporphyrin. Protoporphyrinogen IX + 3 Acceptor <=> Protoporphyrin + 3 Reduced acceptor (R12605, EC 1.3.99.-). Catalysed by protoporphyrinogen IX oxidase: CJA_0882.
10) Protoporphyrin <=> Heme. Protoporphyrin + Fe2+ <=> Heme + 2 H+ (R00310, EC 4.98.1.1). Catalysed by protoporphyrin/coproporphyrin ferrochelatase: hemH (CJA_3661).

[Lysine biosynthesis, succinyl-DAP pathway, aspartate => lysine (module M00016, complete in this genome)]
1) L-Aspartate <=> 4-Phospho-L-aspartate. ATP + L-Aspartate <=> ADP + 4-Phospho-L-aspartate (R00480, EC 2.7.2.4). Catalysed by aspartate kinase: lysC (CJA_1360).
2) 4-Phospho-L-aspartate <=> L-Aspartate 4-semialdehyde. L-Aspartate 4-semialdehyde + Orthophosphate + NADP+ <=> 4-Phospho-L-aspartate + NADPH + H+ (R02291, EC 1.2.1.11). Catalysed by aspartate-semialdehyde dehydrogenase: asd (CJA_1747).
3) L-Aspartate 4-semialdehyde <=> (2S,4S)-4-Hydroxy-2,3,4,5-tetrahydrodipicolinate. L-Aspartate 4-semialdehyde + Pyruvate <=> (2S,4S)-4-Hydroxy-2,3,4,5-tetrahydrodipicolinate + H2O (R10147, EC 4.3.3.7). Catalysed by 4-hydroxy-tetrahydrodipicolinate synthase: dapA (CJA_2830).
4) (2S,4S)-4-Hydroxy-2,3,4,5-tetrahydrodipicolinate <=> 2,3,4,5-Tetrahydrodipicolinate. 2,3,4,5-Tetrahydrodipicolinate + NAD+ + H2O <=> (2S,4S)-4-Hydroxy-2,3,4,5-tetrahydrodipicolinate + NADH + H+ (R04198, EC 1.17.1.8). Catalysed by 4-hydroxy-tetrahydrodipicolinate reductase: dapB (CJA_2688). Alternatively: 2,3,4,5-Tetrahydrodipicolinate + NADP+ + H2O <=> (2S,4S)-4-Hydroxy-2,3,4,5-tetrahydrodipicolinate + NADPH + H+ (R04199, EC 1.17.1.8). Catalysed by 4-hydroxy-tetrahydrodipicolinate reductase: dapB.
5) 2,3,4,5-Tetrahydrodipicolinate <=> N-Succinyl-2-L-amino-6-oxoheptanedioate. Succinyl-CoA + 2,3,4,5-Tetrahydrodipicolinate + H2O <=> CoA + N-Succinyl-2-L-amino-6-oxoheptanedioate (R04365, EC 2.3.1.117). Catalysed by 2,3,4,5-tetrahydropyridine-2,6-dicarboxylate N-succinyltransferase: dapD (CJA_1100).
6) N-Succinyl-2-L-amino-6-oxoheptanedioate <=> N-Succinyl-LL-2,6-diaminoheptanedioate. N-Succinyl-LL-2,6-diaminoheptanedioate + 2-Oxoglutarate <=> N-Succinyl-2-L-amino-6-oxoheptanedioate + L-Glutamate (R04475, EC 2.6.1.17). Catalysed by acetylornithine/N-succinyldiaminopimelate aminotransferase: CJA_2877; N-succinyldiaminopimelate aminotransferase: CJA_1103.
7) N-Succinyl-LL-2,6-diaminoheptanedioate <=> LL-2,6-Diaminoheptanedioate. N-Succinyl-LL-2,6-diaminoheptanedioate + H2O <=> Succinate + LL-2,6-Diaminoheptanedioate (R02734, EC 3.5.1.18). Catalysed by succinyl-diaminopimelate desuccinylase: dapE (CJA_1091).
8) LL-2,6-Diaminoheptanedioate <=> meso-2,6-Diaminoheptanedioate (R02735, EC 5.1.1.7). Catalysed by diaminopimelate epimerase: dapF (CJA_3290).
9) meso-2,6-Diaminoheptanedioate <=> L-Lysine. meso-2,6-Diaminoheptanedioate <=> L-Lysine + CO2 (R00451, EC 4.1.1.20). Catalysed by diaminopimelate decarboxylase: lysA (CJA_3291).

[Cobalamin biosynthesis, cobyrinate a,c-diamide => cobalamin (module M00122, complete in this genome)]
1) Cob(II)yrinate a,c diamide <=> Adenosyl cobyrinate a,c diamide. 2 ATP + 2 Cob(II)yrinate a,c diamide + [Reduced NADPH---hemoprotein reductase] <=> 2 Triphosphate + 2 Adenosyl cobyrinate a,c diamide + [Oxidized NADPH---hemoprotein reductase] (R12184, EC 2.5.1.17). Catalysed by cob(I)alamin adenosyltransferase: cobO (CJA_3774).
2) Adenosyl cobyrinate a,c diamide <=> Adenosyl cobyrinate hexaamide. Adenosyl cobyrinate a,c diamide + 4 L-Glutamine + 4 ATP + 4 H2O <=> Adenosyl cobyrinate hexaamide + 4 L-Glutamate + 4 Orthophosphate + 4 ADP (R05225, EC 6.3.5.10). Catalysed by adenosylcobyric acid synthase: cobQ (CJA_3773).
3) Adenosyl cobyrinate hexaamide <=> Adenosyl cobinamide. ATP + Adenosyl cobyrinate hexaamide + (R)-1-Aminopropan-2-ol <=> ADP + Orthophosphate + Adenosyl cobinamide (R07302, EC 6.3.1.10). Catalysed by cobalamin biosynthesis protein CobC: cobC (CJA_3768); adenosylcobinamide-phosphate synthase: cobD (CJA_3769).
4) Adenosyl cobinamide <=> Adenosyl cobinamide phosphate. Adenosyl cobinamide + ATP <=> Adenosyl cobinamide phosphate + ADP (R05221, EC 2.7.1.156). Catalysed by adenosylcobinamide kinase / adenosylcobinamide-phosphate guanylyltransferase: cobP (CJA_3770). Alternatively: Adenosyl cobinamide + GTP <=> Adenosyl cobinamide phosphate + GDP (R06558, EC 2.7.1.156). Catalysed by adenosylcobinamide kinase / adenosylcobinamide-phosphate guanylyltransferase: cobP.
- Alternative to steps 3-4: Adenosyl cobyrinate hexaamide <=> Adenosyl cobinamide phosphate. Adenosyl cobyrinate hexaamide + D-1-Aminopropan-2-ol O-phosphate + ATP <=> Adenosyl cobinamide phosphate + ADP + Orthophosphate (R06529, EC 6.3.1.10). Catalysed by cobalamin biosynthesis protein CobC: cobC; adenosylcobinamide-phosphate synthase: cobD.
5) Adenosyl cobinamide phosphate <=> Adenosine-GDP-cobinamide. Adenosyl cobinamide phosphate + GTP <=> Adenosine-GDP-cobinamide + Diphosphate (R05222, EC 2.7.7.62). Catalysed by adenosylcobinamide kinase / adenosylcobinamide-phosphate guanylyltransferase: cobP.
6) New starting compound: Dimethylbenzimidazole <=> N1-(5-Phospho-alpha-D-ribosyl)-5,6-dimethylbenzimidazole. Nicotinate D-ribonucleotide + Dimethylbenzimidazole <=> Nicotinate + N1-(5-Phospho-alpha-D-ribosyl)-5,6-dimethylbenzimidazole + H+ (R04148, EC 2.4.2.21). Catalysed by nicotinate-nucleotide--dimethylbenzimidazole phosphoribosyltransferase: cobT (CJA_2896).
7) N1-(5-Phospho-alpha-D-ribosyl)-5,6-dimethylbenzimidazole <=> alpha-Ribazole. N1-(5-Phospho-alpha-D-ribosyl)-5,6-dimethylbenzimidazole + H2O <=> alpha-Ribazole + Orthophosphate (R04594, EC 3.1.3.73). Catalysed by alpha-ribazole phosphatase: CJA_2898.
8) Adenosine-GDP-cobinamide + alpha-Ribazole <=> Cobamide coenzyme. Cobamide coenzyme + GMP <=> Adenosine-GDP-cobinamide + alpha-Ribazole (R05223, EC 2.7.8.26). Catalysed by adenosylcobinamide-GDP ribazoletransferase: cobS (CJA_2897).

[Histidine biosynthesis, PRPP => histidine (module M00026, complete in this genome)]
1) 5-Phospho-alpha-D-ribose 1-diphosphate <=> 1-(5-Phospho-D-ribosyl)-ATP. 1-(5-Phospho-D-ribosyl)-ATP + Diphosphate <=> ATP + 5-Phospho-alpha-D-ribose 1-diphosphate (R01071, EC 2.4.2.17). Catalysed by ATP phosphoribosyltransferase: hisG (CJA_2795); ATP phosphoribosyltransferase regulatory subunit: hisZ (CJA_3074).
2) 1-(5-Phospho-D-ribosyl)-ATP <=> Phosphoribosyl-AMP. 1-(5-Phospho-D-ribosyl)-ATP + H2O <=> Phosphoribosyl-AMP + Diphosphate (R04035, EC 3.6.1.31). Catalysed by phosphoribosyl-ATP pyrophosphohydrolase: CJA_0744.
